Xenobiotics metabolism in Streptococcus mutans TCI 75
Subsystem of AGORA2 Streptococcus mutans TCI 75, a genome-scale metabolic model of Streptococcus mutans TCI 75, version 2.01. It holds 27 reactions and 17 genes.

reaction | equation | compartment | EC | gene rule | PMID
alcophosphamide:NAD+ oxidoreductase | Aldophosphamide + proton + Nicotinamide adenine dinucleotide - reduced <=> Alcophosphamide + Nicotinamide adenine dinucleotide | cytosol | - | K5A_RS0108315 or K5A_RS0100605 | -
2-carboxybenzaldehyde dehydrogenase | Water + Nicotinamide adenine dinucleotide + o-Formylbenzoic acid <=> 2 proton + Nicotinamide adenine dinucleotide - reduced + Phthalate | cytosol | - | I6L88_RS04405 or K5A_RS0104400 | -
cis-3-Chloro-2-propene-1-ol:NAD+ oxidoreductase | cis-3-Chloro-2-propene-1-ol + Nicotinamide adenine dinucleotide <=> cis-3-Chloroallyl aldehyde + proton + Nicotinamide adenine dinucleotide - reduced | cytosol | - | K5A_RS0108315 or K5A_RS0100605 | -
Cyromazine hydrolase | Cyclopropylmelamine + Water + proton <=> N-Cyclopropylammeline + Ammonium | cytosol | - | K5A_RS0108240 | -
N-Cyclopropylammeline Hydrolase | N-Cyclopropylammeline + Water + proton <=> N-Cyclopropylammelide + Ammonium | cytosol | - | K5A_RS0108240 | -
N-Cyclopropylammelide Hydrolase | N-Cyclopropylammelide + Water + proton <=> Cyanuric acid + Cyclopropylamine | cytosol | - | K5A_RS0108240 | -
Dichloromethane chloride-lyase (chloride-hydrolysing) | Dichloromethane + Water <=> 2 Hydrochloric Acid + formaldehyde | cytosol | - | WP_002262290.1 or K5A_RS0104725 | -
formaldehyde:NAD+ oxidoreductase (mycothiol-formylating) | formaldehyde + Mycothiol + Nicotinamide adenine dinucleotide <=> proton + Nicotinamide adenine dinucleotide - reduced + S-Formylmycothiol | cytosol | - | K5A_RS0104400 or I6L88_RS04405 | -
5-deoxy-5-fluorocytidine aminohydrolase | 5-Deoxy-5-fluorocytidine + Water + proton <=> 5-Deoxy-5-fluorouridine + Ammonium | cytosol | - | K5A_RS0102565 | -
N-Formimino-L-aspartate hydroxylase | N-Formimino-L-aspartate <=> Water + Imidazolone acetate | cytosol | - | K5A_RS0105480 | -
5-fluorouridine monophosphate:diphosphate phospho-alpha-D-ribosyl-transferase | 5-Fluorouracil + proton + 5-Phospho-alpha-D-ribose 1-diphosphate <=> 5-Fluorouridine monophosphate + Diphosphate | cytosol | - | purF or K5A_RS0100180 | -
2-Hydroxy-cyclohexan-1-one amidohydrolase | epsilon-Caprolactam + Water <=> 6-Aminohexanoate | cytosol | - | K5A_RS0105480 | -
Trichloroethanol:NAD+ Oxidoreductase | Chloral Hydrate + proton + Nicotinamide adenine dinucleotide - reduced => Trichloroethanol + Water + Nicotinamide adenine dinucleotide | cytosol | 1.1.1.1 | K5A_RS0108315 or K5A_RS0100605 | -
4-Hydroxymethylsalicylaldehyde: NAD+ Oxidoreductase | 2-Hydroxy-4-hydroxymethyl-benzaldehyde + Water + Nicotinamide adenine dinucleotide <=> 4-Hydroxymethylsalicylate + 2 proton + Nicotinamide adenine dinucleotide - reduced | cytosol | - | K5A_RS0104400 or I6L88_RS04405 | -
1-Hydroxy-2-naphthaldehyde: NAD+ Oxidoreductase | 1-Hydroxy-2-naphthaldehyde + Water + Nicotinamide adenine dinucleotide <=> 1-Hydroxy-2-naphthoate + 2 proton + Nicotinamide adenine dinucleotide - reduced | cytosol | - | K5A_RS0104400 or I6L88_RS04405 | -
2-hydroxy-6-oxocyclohexane-1-carbonyl-CoA hydrolase (decyclizing) | 6-Oxo-2-hydroxycyclohexane-1-carboxyl-CoA + Water <=> 3-Hydroxypimelyl-CoA + proton | cytosol | - | WP_019316687.1 or K5A_RS0100480 | -
4-hydroxy-5-phenyltetrahydro-1,3-oxazin-2-one:NAD+ oxidoreductase | 4-Hydroxy-5-phenyltetrahydro-1,3-oxazin-2-one + Nicotinamide adenine dinucleotide <=> 5-Phenyl-1,3-oxazinane-2,4-dione + proton + Nicotinamide adenine dinucleotide - reduced | cytosol | - | K5A_RS0100605 or K5A_RS0108315 | -
3-Isopropylbut-3-enoyl-CoA thioesterase | 3-Isopropylbut-3-enoyl-CoA + Water <=> 3-Isopropylbut-3-enoic acid + Coenzyme A + 2 proton | cytosol | - | K5A_RS0100480 or WP_019316687.1 | -
2-Ketocyclohexane-1-carboxyl-CoA Hydrolase | 2-Oxocyclohexane-1-carbonyl-CoA + Water <=> 2 proton + Pimeloyl-CoA | cytosol | - | WP_019316687.1 or K5A_RS0100480 | -
ATP:5-methyldeoxycytidine-5-phosphate phosphotransferase | ATP + Deoxy-5-methylcytidylate <=> 5-Methyldeoxycytidine diphosphate + ADP | cytosol | - | pyrH | -
3-Methylsalicylaldehyde: NAD+ Oxidoreductase | Water + 2-Hydroxy-3-methylbenzaldehyde + Nicotinamide adenine dinucleotide <=> 3-Methylsalicylate + 2 proton + Nicotinamide adenine dinucleotide - reduced | cytosol | - | I6L88_RS04405 or K5A_RS0104400 | -
1-Naphthaldehyde: NAD+ Oxidoreductase | 1-Naphthaldehyde + Water + Nicotinamide adenine dinucleotide <=> alpha-Naphthoic acid + 2 proton + Nicotinamide adenine dinucleotide - reduced | cytosol | - | I6L88_RS04405 or K5A_RS0104400 | -
2-Naphthaldehyde: NAD+ Oxidoreductase | 2-Naphthaldehyde + Water + Nicotinamide adenine dinucleotide <=> beta-Naphthoic acid + 2 proton + Nicotinamide adenine dinucleotide - reduced | cytosol | - | I6L88_RS04405 or K5A_RS0104400 | -
2-phenyl-1,3-propanediol monocarbamate:NAD+ oxidoreductase | 2-Phenyl-1,3-propanediol monocarbamate + Nicotinamide adenine dinucleotide <=> 3-Carbamoyl-2-phenylpropionaldehyde + proton + Nicotinamide adenine dinucleotide - reduced | cytosol | - | K5A_RS0100605 or K5A_RS0108315 | -
trans-3-Chloro-2-propene-1-ol:NAD+ oxidoreductase | Nicotinamide adenine dinucleotide + trans-3-Chloro-2-propene-1-ol <=> proton + Nicotinamide adenine dinucleotide - reduced + trans-3-Chloroallyl aldehyde | cytosol | - | K5A_RS0108315 or K5A_RS0100605 | -
6-thioinosine 5-monophosphate:NAD+ oxidoreductase | 6-Thioinosine 5-monophosphate + Water + Nicotinamide adenine dinucleotide <=> 6-Thioxanthine 5-monophosphate + proton + Nicotinamide adenine dinucleotide - reduced | cytosol | - | WP_002262457.1 | -
ATP:viomycin O-phosphotransferase | ATP + Viomycin <=> ADP + proton + O-Phosphoviomycin | cytosol | - | I6L88_RS02015 or K5A_RS0107205 | -

Genes: K5A_RS0108315, K5A_RS0100605, I6L88_RS04405, K5A_RS0104400, K5A_RS0108240, WP_002262290.1, K5A_RS0104725, K5A_RS0102565, K5A_RS0105480, purF, K5A_RS0100180, WP_019316687.1, K5A_RS0100480, pyrH, WP_002262457.1, I6L88_RS02015, K5A_RS0107205